De Novo Triacylglycerol Biosynthesis TG(14:0/15:0/14:1(9Z)) (PW133567)

Organism: Mus musculus
Category: Metabolic
Propagated by homology from PW017103

Description
A triglyceride (TG, triacylglycerol, TAG, or triacylglyceride) is an ester derived from glycerol and three fatty acids. Triglycerides are the main constituents of body fat in humans and other animals, as well as vegetable fat. They are also present in the blood to enable the bidirectional transference of adipose fat and blood glucose from the liver, and are a major component of human skin oils. (Wikipedia) De novo biosynthesis of triglycerides is also known as the phosphatidic acid pathway, and it is mainly associated with the liver and adipose tissue. All membrane-localized enzymes are coloured dark green in the image. First, dihydroxyacetone phosphate (or glycerone phosphate) from glycolysis is used by the cytosolic enzyme glycerol-3-phosphate dehydrogenase [NAD(+)] to synthesize sn-glycerol 3-phosphate. Second, the mitochondrial outer membrane enzyme glycerol-3-phosphate acyltransferase esterifies an acyl-group to the sn-1 position of sn-glycerol 3-phosphate to form 1-acyl-sn-glycerol 3-phosphate (lysophosphatidic acid or LPA). The next three steps are localized to the endoplasmic reticulum membrane. The enzyme 1-acyl-sn-glycerol-3-phosphate acyltransferase converts LPA into phosphatidic acid (1,2-diacyl-sn-glycerol 3-phosphate) by esterifying an acyl-group to the sn-2 position of the glycerol backbone. Next, magnesium-dependent phosphatidate phosphatase catalyzes the conversion of phosphatidic acid into diacylglycerol. Last, the enzyme diacylglycerol O-acyltransferase synthesizes triacylglycerol from diacylglycerol and a fatty acyl-CoA.

Reactions among these elements
1. Dihydroxyacetone phosphate + NADH => Glycerol 3-phosphate + NAD; catalyst: Glycerol-3-phosphate dehydrogenase [NAD(+)], cytoplasmic (Gpd1)
2. Tetradecanoyl-CoA  + Glycerol 3-phosphate => Coenzyme A + LysoPA(14:0/0:0); catalyst: Glycerol-3-phosphate acyltransferase (Gpam), glycerol-3-phosphate acyltransferase
3. LysoPA(14:0/0:0) + Pentadecanoyl-CoA => Coenzyme A + PA(14:0/15:0); catalyst: 1-Acyl-sn-glycerol-3-phosphate acyltransferase (Agpat2)
4. PA(14:0/15:0) + Water => DG(14:0/15:0/0:0) + Phosphate; catalyst: Phosphatidate phosphatase (Lpin1)
5. DG(14:0/15:0/0:0) + Myristoleoyl-CoA => TG(14:0/15:0/14:1(9Z)) + Coenzyme A; catalyst: Diacylglycerol O-acyltransferase

Proteins
Glycerol-3-phosphate dehydrogenase [NAD(+)], cytoplasmic (Gpd1, P13707)

Metabolites
Coenzyme A; DG(14:0/15:0/0:0); Dihydroxyacetone phosphate; Glycerol 3-phosphate; Hydrogen Ion; LysoPA(14:0/0:0); Myristoleoyl-CoA; NAD; NADH; PA(14:0/15:0); Pentadecanoyl-CoA; Phosphate; Tetradecanoyl-CoA ; TG(14:0/15:0/14:1(9Z)); Water